Model Exported from COBRA Toolbox (hongzhonglu/yeast_GEM_multi_omics_analysis): Amino sugar and nucleotide sugar metabolism
Organism: Saccharomyces cerevisiae S288C
9 reactions and 11 genes.

1. phosphoglucosamine mutase
   alpha-D-glucosamine 1-phosphate <=> alpha-D-glucosamine 6-phosphate  (cytoplasm)
   Genes: PCM1 [YEL058W]

2. glucosamine-6-phosphate deaminase
   alpha-D-glucosamine 6-phosphate + H2O => ammonium + D-fructose 6-phosphate  (cytoplasm)

3. N-acetylglucosamine-6-phosphate synthase
   acetyl-CoA + alpha-D-glucosamine 6-phosphate => CoA + H+ + N-acetyl-D-glucosamine 6-phosphate  (cytoplasm)
   Genes: GNA1 [YFL017C]
   Note: alternative MetaNetX ID MNXR124394 (PR #220) | rxnDirection curated (PR #227)

4. phosphoacetylglucosamine mutase
   N-acetyl-D-glucosamine 6-phosphate <=> N-acetyl-alpha-D-glucosamine 1-phosphate  (cytoplasm)
   Genes: PCM1 [YEL058W]

5. UDP-N-acetylglucosamine diphosphorylase
   H+ + N-acetyl-alpha-D-glucosamine 1-phosphate + UTP <=> diphosphate + UDP-N-acetyl-alpha-D-glucosamine  (cytoplasm)
   Genes: QRI1 [YDL103C]

6. chitin synthase
   UDP-N-acetyl-alpha-D-glucosamine => chitin + H+ + UDP  (cytoplasm)
   Genes: CHS3 [YBR023C] or CHS2 [YBR038W] or CHS1 [YNL192W]

7. [1,4-(N-Acetyl-beta-D-glucosaminyl)]n glycanohydrolase
   chitin + H2O <=> N-Acetyl-D-glucosamine  (cytoplasm)
   Genes: CTS2 [YDR371W] or CTS1 [YLR286C]
   Note: added after new annotation (PR #142)

8. NADH:ferricytochrome-b5 oxidoreductase
   NADH + 2 Ferricytochrome b5 <=> H+ + NAD + 2 Ferrocytochrome b5  (cytoplasm)
   Genes: CBR1 [YIL043C] or PGA3 [YML125C]
   Note: added after new annotation (PR #142)

9. NADH-cytochrome b5 reductase 1 (EC 1.6.2.2) (Microsomal cytochrome b reductase) (P35)
   NADH + 2 Ferricytochrome b5 <=> H+ + NAD + 2 Ferrocytochrome b5  (cytoplasm)
   Genes: CBR1 [YIL043C] or MCR1 [YKL150W] or PGA3 [YML125C]
   Note: added after new annotation (PR #142)

Genes: CHS3, CHS2, CHS1, GNA1, PCM1, QRI1, CBR1, PGA3, MCR1, CTS2, CTS1